Roseibium_suaedae (AuReMe/HoloInteract): L-lysine fermentation to acetate and butanoate
Organism: Roseibium suaedae
4 reactions and 7 genes.

- ATP + acetate <-> ADP + acetyl phosphate in the cytosol. acetate/propionate family kinase, encoded by BUA94_RS02015.
- phosphate + acetyl-CoA <-> acetyl phosphate + coenzyme A in the cytosol. bifunctional enoyl-CoA hydratase/phosphate acetyltransferase, encoded by BUA94_RS02020.
- 2 acetyl-CoA <-> acetoacetyl-CoA + coenzyme A in the cytosol. acetyl-CoA C-acetyltransferase, encoded by (BUA94_RS04070) or (BUA94_RS17295) or (BUA94_RS13595) or (BUA94_RS02560).
- (S)-5-amino-3-oxohexanoate + acetyl-CoA <-> (S)-3-aminobutanoyl-CoA + acetoacetate in the cytosol. 3-keto-5-aminohexanoate cleavage protein, encoded by BUA94_RS14120.

Genes: BUA94_RS02015, BUA94_RS04070, BUA94_RS17295, BUA94_RS13595, BUA94_RS02560, BUA94_RS02020, BUA94_RS14120